SRR9206067.asm1 (Gibbons-Lab/2021_microbiome_course_data): Phenylalanine, tyrosine and tryptophan biosynthesis
Organism: an organism or community that the file does not name
3 reactions and 4 genes.
The model file names no subsystems; reactions are grouped by the subsystem or pathway that their identifiers have in BiGG, VMH, KEGG or MetaCyc, so a group may be only a fragment of its pathway.

1. Anthranilate synthase 2, EC 4.1.3.27
   Chorismate + Ammonium => Anthranilate + H2O + H+ + Pyruvate  (cytosol)
   Genes: k141_15_76 or k141_15_77 or (k141_15_76 and k141_15_77)
   KEGG R00985; MetaNetX MNXR95844

2. L-Arogenate hydro-lyase, EC 4.2.1.51, 4.2.1.91
   L-Arogenate => CO2 + H2O + L-Phenylalanine  (cytosol)
   Genes: k141_6_27
   Rhea 12536, 12537; KEGG R00691; MetaNetX MNXR95958

3. Quinate dehydrogenase  NADP
   NADP+ + Quinate <=> 3-Dehydroquinate + H+ + NADPH  (cytosol)
   Genes: k141_22_216